Urea cycle in Bifidobacterium animalis subsp lactis BLC1
Subsystem of AGORA2 Bifidobacterium animalis subsp lactis BLC1, a genome-scale metabolic model of Bifidobacterium animalis subsp lactis BLC1, version 2.01. It holds 8 reactions and 11 genes.

reaction | equation | compartment | EC | gene rule | PMID
ACGS: N-acetylglutamate synthase | Acetyl-CoA + L-glutamate => N-acetyl-L-glutamate(2-) + CoA + H+ | cytosol | 2.3.1.1 | 1075106.4.725_19_1.peg or 1075106.4.725_19_1.peg or 1075106.4.865.peg | -
ACODAr: Acetylornithine deacetylase, reversible | N(2)-acetyl-L-ornithine + H2O <=> Acetate + Ornithine | cytosol | 3.5.1.14, 3.5.1.16 | 1075106.4.727.peg | -
CITRH: L Citrulline N5 carbamoyldihydrolase | L-citrulline + H2O + 2 H+ <=> CO2 + Ammonium + Ornithine | cytosol | - | WP_004217908.1 or BLC1_RS04270 | -
GLYAMDTRc: Glycine Amidinotransferase, Cytosolic | L-arginine + Glycine <=> guanidinoacetic acid + Ornithine | cytosol | 2.1.4.1 | BLC1_RS04165 or WP_004217932.1 | -
OCBT: ornithine carbamoyltransferase | Carbamoyl phosphate + Ornithine <=> L-citrulline + H+ + phosphate | cytosol | 2.1.3.3 | 1075106.4.728_21.peg | -
ORNDC: Ornithine Decarboxylase | H+ + Ornithine => CO2 + Putrescine | cytosol | 4.1.1.17 | BLC1_RS07015 or WP_004219199.1 | -
AGPR: N-acetyl-g-glutamyl-phosphate reductase | 2-acetamido-5-oxopentanoate + NADP+ + phosphate <=> N-acetyl-L-gamma-glutamyl phosphate(3-) + H+ + NADPH | cytosol | 1.2.1.38 | 1075106.4.726.peg | -
G5SADs: L-Glutamate 5-Semialdehyde Dehydratase (Spontaneous) | L-Glutamate 5-semialdehyde => 1-Pyrroline-5-carboxylate + H2O + H+ | cytosol | - | - | -